One subsystem of Path2Models BMID000000141838, a genome-scale metabolic model of Geodermatophilus obscurus (strain ATCC 25078 / DSM 43160 / JCM 3152 / G-20): 11 reactions and 13 genes.
The model assigns no subsystems; reactions are grouped by the KEGG pathway of their KEGG reaction, so a group may be only a fragment of its pathway. Arrows are two-way because the pipeline did not curate directions.

1. trans-1,3-Dichloropropene chlorohydrolase, EC 3.8.1.5
   H2O + (E)-1,3-dichloropropene <-> H(+) + Cl(-) + 3-chloroprop-2-en-1-ol  (intracellular)
   Genes: Gobs_0257
   KEGG R05367

2. trans-3-Chloro-2-propene-1-ol:NAD+ oxidoreductase, EC 1.1.1.1
   H(+) + NADH(2-) + trans-3-Chloroallyl aldehyde <-> 3-chloroprop-2-en-1-ol + NAD(+)  (intracellular)
   Genes: Gobs_1750 or Gobs_3710 or Gobs_4903 or Gobs_4948
   KEGG R05233

3. cis-3-chloro-2-propene-1-ol:NAD+ oxidoreductase, EC 1.1.1.1
   H(+) + NADH(2-) + cis-3-Chloroallyl aldehyde <-> cis-3-chloroprop-2-en-1-ol + NAD(+)  (intracellular)
   Genes: Gobs_1750 or Gobs_3710 or Gobs_4903 or Gobs_4948
   KEGG R05234

4. cis-1,3-Dichloropropene chlorohydrolase, EC 3.8.1.5
   H2O + (Z)-1,3-dichloropropene <-> H(+) + Cl(-) + cis-3-chloroprop-2-en-1-ol  (intracellular)
   Genes: Gobs_0257
   KEGG R05368

5. Chloroacetic acid halidohydrolase, EC 3.8.1.10, 3.8.1.2, 3.8.1.3, 3.8.1.9
   H(+) + glycolate + Cl(-) <-> chloroacetate + H2O  (intracellular)
   Genes: Gobs_3414 or Gobs_4382 or Gobs_4920 or MetaCyc_GI00_4434_MONOMER
   KEGG R05287

6. 1,2-Dichloroethane halidohydrolase, EC 3.8.1.5
   H2O + 1,2-dichloroethane <-> H(+) + 2-chloroethanol + Cl(-)  (intracellular)
   Genes: Gobs_0257
   KEGG R05284

7. 2-chloroethanol:cytochrome c oxidoreductase, EC 1.1.2.8
   2 H(+) + chloroacetaldehyde + 2 ferrocytochrome c <-> 2 ferricytochrome c + 2-chloroethanol  (intracellular)
   Genes: Gobs_2451
   KEGG R05285

8. 2-chloroethanol:cytochrome c oxidoreductase, EC 1.1.2.7
   2 H(+) + 2 a reduced cytochrome cL + chloroacetaldehyde <-> 2-chloroethanol + 2 Cytochrome cL  (intracellular)
   Genes: Gobs_2451
   KEGG R09128

9. toluene dioxygenase, EC 1.14.12.11
   4 H(+) + 3 Cl(-) + glyoxylate + NAD(+) <-> H(+) + NADH(2-) + trichloroethene + H2O + dioxygen  (intracellular)
   Genes: Gobs_2066
   KEGG R09151

10. toluene dioxygenase, EC 1.14.12.11
   5 H(+) + 2 formate + 3 Cl(-) + NAD(+) <-> H(+) + NADH(2-) + trichloroethene + 2 H2O + dioxygen  (intracellular)
   Genes: Gobs_2066
   KEGG R09152

11. Formaldehyde:NAD+ oxidoreductase, EC 1.2.1.22, 1.2.1.24, 1.2.1.3, 1.2.1.32, 1.2.1.46, 1.5.1.12
   H2O + formaldehyde + NAD(+) <-> 2 H(+) + NADH(2-) + formate  (intracellular)
   Genes: Gobs_4986 or MetaCyc_GI00_5046_MONOMER
   KEGG R00604

Subsystem: Chloroalkane and chloroalkene degradation